Generated by homology with MetaCyc database (JunGeng/Microbiota-D3): molybdenum cofactor biosynthesis
Organism: Eggerthella lenta DSM 2243
5 reactions and 7 genes.

reaction | equation | compartment | EC | gene rule | PMID
cysteine desulfurase;L-cysteine:[protein cysteine] sulfurtransferase | L-cysteine + -Cys- => L-alanine + C15812 | system | - | WP_009304524.1 or WP_114513659.1 | -
molybdopterin adenylyltransferase | ATP + molybdopterin + H+ => molybdopterin adenine dinucleotide + diphosphate | system | 2.7.7.75 | LUA64_RS12860 [WP_009306903.1] | -
molybdopterin molybdotransferase | molybdate + molybdopterin adenine dinucleotide + H+ => AMP + MoO2-molybdopterin cofactor + H2O | system | 2.10.1.1 | LUA64_RS12860 [WP_009306903.1] or LUA64_RS12865 [WP_009306904.1] or WP_035586063.1 | -
GTP 3',8'-cyclase | A(H2) + GTP + S-Adenosyl-L-methionine => an oxidized electron carrier + 5'-deoxyadenosine + (8S)-3',8-cyclo-7,8-dihydroguanosine 5'-triphosphate + L-methionine + H+ | system | 4.1.99.22 | WP_015761001.1 | -
cyclic pyranopterin monophosphate synthase | (8S)-3',8-cyclo-7,8-dihydroguanosine 5'-triphosphate => diphosphate + cyclic pyranopterin phosphate | system | 4.6.1.17 | WP_015761000.1 | -

Genes: WP_009304524.1, WP_114513659.1, LUA64_RS12860, LUA64_RS12865, WP_035586063.1, WP_015761001.1, WP_015761000.1